One subsystem of AGORA2 Pseudomonas fluorescens SBW25, a genome-scale metabolic model of Pseudomonas fluorescens SBW25, version 2.01: 25 reactions and 27 genes.
Reactions are grouped by the subsystem they have in other AGORA2 strains.

- FADH2 + Ubiquinone-8 ⇌ FAD + Ubiquinol-8 in the cytoplasm. succinate dehyrdogenase (EC 1.3.99.1), encoded by (PFLU_RS08950 and PFLU_RS08945) or PFLU_RS08935 or PFLU_RS08940.
- 3-Carboxy-1-hydroxypropyl-ThPP + lipoamide ⇌ S-Succinyldihydrolipoamide + Thiamine diphosphate in the cytoplasm. 3-Carboxy-1-hydroxypropyl-ThPP:lipoamide (EC 1.2.4.2), encoded by 216595.4.2042_11.peg or 216595.4.2043_12.peg or 216595.4.2044_13.peg.
- 2-Oxoglutarate + H+ + Thiamine diphosphate → 3-Carboxy-1-hydroxypropyl-ThPP + CO2 in the cytoplasm. 2-oxoglutarate dehydrogenase (EC 1.2.4.2), encoded by 216595.4.2042_11.peg or 216595.4.2043_12.peg or 216595.4.2044_13.peg.
- Citrate ⇌ cis-Aconitate + H2O in the cytoplasm. aconitase (half-reaction A, Citrate hydro-lyase) (EC 4.2.1.3), encoded by PFLU_RS17020 or (PFLU_RS17020 and PFLU_RS07595).
- cis-Aconitate + H2O ⇌ Isocitrate in the cytoplasm. aconitase (half-reaction B, Isocitrate hydro-lyase) (EC 4.2.1.3), encoded by PFLU_RS17020 or (PFLU_RS17020 and PFLU_RS07595).
- Isocitrate + NAD+ → 2-Oxoglutarate + CO2 + NADH in the cytoplasm. isocitrate dehydrogenase NAD irreversible, no gene assigned.
- Isocitrate + NADP+ → 2-Oxoglutarate + CO2 + NADPH in the cytoplasm. Isocitrate Dehydrogenase (NADP) (EC 1.1.1.42), encoded by 216595.4.3953_7.peg or 216595.4.3954_10.peg or 216595.4.3954_10.peg.
- Isocitrate → glyoxylate + Succinate in the cytoplasm. Isocitrate lyase (EC 4.1.3.1), encoded by 216595.4.3962_41.peg.
- FAD + Succinate → FADH2 + Fumarate in the cytoplasm. succinate dehydrogenase, no gene assigned.
- Fumarate + Menaquinol 8 → Menaquinone 8 + Succinate in the cytoplasm. fumarate reductase (EC 1.3.99.1), encoded by 216595.4.2040_22.peg or 216595.4.2041_23.peg.
- L-malate + Menaquinone 8 → Menaquinol 8 + Oxaloacetate in the cytoplasm. Malate dehydrogenase (menaquinone 8 as acceptor) (EC 1.1.5.4), encoded by 216595.4.1141_40.peg or 216595.4.1835_40.peg.
- Acetyl-CoA + H2O + Oxaloacetate → Citrate + CoA + H+ in the cytoplasm. citrate synthase (EC 2.3.3.1, 2.3.3.16, 2.3.3.3), no gene assigned.
- Citrate → Acetate + Oxaloacetate in the cytoplasm. Citrate Lyase (EC 4.1.3.6), no gene assigned.
- L-malate + NAD+ ⇌ H+ + NADH + Oxaloacetate in the cytoplasm. Malate Dehydrogenase (EC 1.1.1.299, 1.1.1.37), no gene assigned.
- Citrate + CoA + H+ ⇌ Acetyl-CoA + H2O + Oxaloacetate in the cytoplasm. Oxaloacetate synthase, reversible (EC 2.3.3.1, 2.3.3.3, 4.1.3.7), encoded by 216595.4.2037.peg.
- ATP + Oxaloacetate → ADP + CO2 + Phosphoenolpyruvate in the cytoplasm. phosphoenolpyruvate carboxykinase (EC 4.1.1.49), encoded by PFLU_RS01320.
- Menaquinone 8 + Succinate → Fumarate + Menaquinol 8 in the cytoplasm. succinate dehydrogenase (irreversible) (menaquinone8), encoded by 216595.4.2038_29.peg or 216595.4.2039_33.peg.
- 2-Demethylmenaquinol 8 + Fumarate → 2-Demethylmenaquinone 8 + Succinate in the cytoplasm. fumarate reductase (EC 1.3.99.1), encoded by 216595.4.2040_22.peg or 216595.4.2041_23.peg.
- Ubiquinone-8 + Succinate → Fumarate + Ubiquinol-8 in the cytoplasm. succinate dehydrogenase (irreversible) (EC 1.3.5.2), encoded by 216595.4.2038_29.peg or 216595.4.2039_33.peg.
- Fumarate + Ubiquinol-8 → Ubiquinone-8 + Succinate in the cytoplasm. fumarate reductase (EC 1.3.99.1), no gene assigned.
- ATP + CoA + Succinate ⇌ ADP + phosphate + Succinyl-CoA in the cytoplasm. succinyl-CoA synthetase (ADP-forming) (EC 6.2.1.5), encoded by 216595.4.2045_21.peg or 216595.4.2046_20.peg.
- dihydrolipoamide + Succinyl-CoA → S-Succinyldihydrolipoamide + CoA in the cytoplasm. succinyl-CoA:enzyme N6-(dihydrolipoyl)lysine S-succinyltransferase, irreversible, encoded by 216595.4.2042_11.peg or 216595.4.2043_12.peg or 216595.4.2044_13.peg.
- Fumarate + H2O ⇌ L-malate in the cytoplasm. Fumarase (EC 4.2.1.2), encoded by 216595.4.1110_36.peg or 216595.4.4458_36.peg or 216595.4.5086_34.peg.
- FAD + L-malate → FADH2 + Oxaloacetate in the cytoplasm. (S)-Malate:FAD oxidoreductase, irreversible, encoded by PFLU_RS07940 or PFLU_RS04510.
- L-malate + Ubiquinone-8 → Oxaloacetate + Ubiquinol-8 in the cytoplasm. Malate dehydrogenase (ubiquinone 8 as acceptor) (EC 1.1.5.4), encoded by 216595.4.1141_40.peg or 216595.4.1835_40.peg.

Genes: 216595.4.2042_11.peg, 216595.4.2043_12.peg, 216595.4.2044_13.peg, PFLU_RS17020, PFLU_RS07595, 216595.4.2040_22.peg, 216595.4.2041_23.peg, 216595.4.1110_36.peg, 216595.4.4458_36.peg, 216595.4.5086_34.peg, 216595.4.3953_7.peg, 216595.4.3954_10.peg, 216595.4.3962_41.peg, PFLU_RS07940, PFLU_RS04510, 216595.4.1141_40.peg, 216595.4.1835_40.peg, 216595.4.2037.peg, PFLU_RS01320, PFLU_RS08950, PFLU_RS08945, PFLU_RS08935, PFLU_RS08940, 216595.4.2038_29.peg, 216595.4.2039_33.peg, 216595.4.2045_21.peg, 216595.4.2046_20.peg

Subsystem: Citric acid cycle